AGORA 1.03 Streptococcus mitis NCTC 12261: genome-scale metabolic model of Streptococcus mitis NCTC 12261
AGORA reconstructs the metabolism of human gut microbes semi-automatically (Magnusdottir et al. 2017, PMID 27893703).

The model has 1122 reactions, 963 metabolites and 613 genes. Metabolites by compartment: cytosol 826, extracellular space 137.

Subsystems (reactions, genes):
- Transport, extracellular: 153, 89
- Exchange/demand reaction: 148, 113
- Glycerophospholipid metabolism: 123, 22
- Fatty acid synthesis: 92, 4
- Nucleotide interconversion: 64, 29
- Cell wall biosynthesis: 53, 28
- Glycolysis/gluconeogenesis: 29, 28
- Folate metabolism: 29, 21
- Pyrimidine synthesis: 25, 16
- Methionine and cysteine metabolism: 23, 17
- Valine, leucine, and isoleucine metabolism: 22, 14
- Pentose phosphate pathway: 20, 21
- Peptide metabolism: 18, 3
- Pyruvate metabolism: 15, 18
- Aminosugar metabolism: 15, 18
- Arginine and proline metabolism: 15, 11
- NAD metabolism: 14, 11
- Starch and sucrose metabolism: 13, 10
- Pyrimidine catabolism: 13, 9
- Phenylalanine metabolism: 12, 13
- CoA synthesis: 11, 9
- Tryptophan metabolism: 11, 15
- Galactose metabolism: 11, 16
- Purine synthesis: 11, 11
- Glycine, serine, alanine, and threonine metabolism: 11, 11
- Lysine metabolism: 9, 6
- Thiamine metabolism: 9, 9
- Plant polysaccharide degradation: 9, 8
- Fructose and mannose metabolism: 8, 6
- Purine catabolism: 8, 6
- Propanoate metabolism: 7, 6
- Pentose and glucuronate interconversions: 7, 7
- Vitamin B12 metabolism: 7, 1
- Alanine and aspartate metabolism: 7, 6
- Terpenoid backbone biosynthesis: 7, 2
- Tyrosine metabolism: 6, 10
- Squalene and cholesterol synthesis: 6, 8
- Vitamin B2 metabolism: 6, 8
- Glutamate metabolism: 6, 6
- Ubiquinone and other terpenoid-quinone biosynthesis: 5, 0
- Vitamin B6 metabolism: 4, 5
- Butanoate metabolism: 4, 6
- Nucleotide salvage pathway: 4, 4
- Citric acid cycle: 4, 4
- Glutathione metabolism: 3, 5
- Tetrahydrobiopterin metabolism: 3, 2
- Cholesterol metabolism: 3, 2
- Urea cycle: 3, 3
- Lipopolysaccharide biosynthesis: 3, 3
- beta-Alanine metabolism: 2, 2
- Fatty acid oxidation: 2, 4
- Reactions with no subsystem: 2, 7
- Histidine metabolism: 2, 2
- Nucleotide sugar metabolism: 2, 7
- Miscellaneous: 2, 1
- Unassigned: 2, 2
- ROS detoxification: 2, 2
- Sulfur metabolism: 2, 3
- Biotin metabolism: 1, 3
- Heme synthesis: 1, 1
- Ascorbate and aldarate metabolism: 1, 5
- tRNA Charging: 1, 1
- Biosynthesis of siderophore group nonribosomal peptides: 1, 1
- Taurine and hypotaurine metabolism: 1, 1
- Nitrogen metabolism: 1, 1
- Glyoxylate and dicarboxylate metabolism: 1, 1
- Oxidative phosphorylation: 1, 1
- Vitamin A metabolism: 1, 3
- Lipoate metabolism: 1, 1
- Selenoamino acid metabolism: 1, 1
- Others: 1, 2
- CoA catabolism: 1, 1
- Bile acid synthesis: 1, 3

Biomass reaction biomass133: 0.0079397 10-Formyltetrahydrofolate + 0.0079397 2-Demethylmenaquinone 8 + 0.0079397 5-Methyltetrahydrofolate + 0.0079397 acyl carrier protein + 0.0018061 Peptidoglycan polymer (n subunits) + 0.0079397 Adenosylcobalamin + 0.0018061 Anteisoheptadecanoyllipoteichoic acid (n=24), linked, unsubstituted + 0.0018061 Anteisoheptadecanoyllipoteichoic acid (n=24), linked, N-acetyl-D-glucosamine + 0.0018061 Anteisoheptadecanoyllipoteichoic acid (n=24), linked, D-alanine substituted + 0.0018061 Anteisoheptadecanoyllipoteichoic acid (n=24), linked, glucose substituted + 0.26756 L-alanine + 0.0079397 S-Adenosyl-L-methionine + 0.1934 L-argininium(1+) + 0.14833 L-asparagine + 0.14833 L-aspartate(1-) + 41.2914 ATP + 0.0079397 calcium(2+) + 0.0079397 Chloride + 0.0085871 cardiolipin (tetraoctadecanoyl, n-C18:0) + 0.0085871 cardiolipin (14-methyl-hexadecanoyl, anteiso-C17) + 0.0085871 cardiolipin (15-methyl-hexadecanoyl, iso-C17) + 0.0079397 Coenzyme A + 0.0079397 Co2+ + 0.026124 CTP + 0.0079397 Cu2+ + 0.056954 L-cysteine + 0.016011 dATP + 0.010865 dCTP + 0.010865 dGTP + DNA replication + 0.016011 dTTP + 0.0079397 Flavin adenine dinucleotide oxidized + 0.0079397 Fe2+ + 0.0079397 Fe3+ + 0.26101 L-glutamine + 0.26101 L-glutamate(1-) + 0.40933 Glycine + 0.0018061 glycerol teichoic acid (n=45), linked, unsubstituted + 0.0018061 glycerol teichoic acid (n=45), linked, D-ala substituted + 0.0018061 glycerol teichoic acid (n=45), linked, glucose substituted + 0.0079397 Reduced glutathione + 0.042403 GTP + 41.257 proton + 0.081948 L-histidine + 0.0018061 Isoheptadecanoyllipoteichoic acid (n=24), linked, unsubstituted + 0.0018061 Isoheptadecanoyllipoteichoic acid (n=24), linked, N-acetyl-D-glucosamine + 0.0018061 Isoheptadecanoyllipoteichoic acid (n=24), linked, D-alanine substituted + 0.0018061 Isoheptadecanoyllipoteichoic acid (n=24), linked, glucose substituted + 0.27043 L-isoleucine + 0.0079397 potassium + 0.34746 L-leucine + 0.3237 L-lysinium(1+) + 0.1135 L-methionine + 0.0079397 magnesium + 0.0079397 Mn2+ + 0.0079397 Menaquinone 8 + 0.0079397 Nicotinamide adenine dinucleotide + 0.0079397 Nicotinamide adenine dinucleotide phosphate + 0.0085871 phosphatidylethanolamine (dioctadecanoyl, n-C18:0) + 0.0085871 Phosphatidylethanolamine (14-methyl-hexadecanoyl, anteiso-C17) + 0.0085871 Phosphatidylethanolamine (15-methyl-hexadecanoyl, iso-C17) + 0.0085871 Phosphatidylglycerol (dioctadecanoyl, n-C18:0) + 0.0085871 Phosphatidylglycerol (14-methyl-hexadecanoyl, anteiso-C17) + 0.0085871 Phosphatidylglycerol (15-methyl-hexadecanoyl, iso-C17) + 0.17619 L-phenylalanine + 0.0079397 Protoheme + 0.16103 L-proline + Protein biosynthesis + 0.0079397 Putrescine + 0.0079397 Pyridoxal 5-phosphate + 0.0079397 Ubiquinone-8 + 0.0079397 Riboflavin + RNA transcription + 0.21675 L-serine + 0.0079397 Siroheme + 0.0079397 sulfate + 0.0079397 Spermidine + 0.0018061 Stearoyllipoteichoic acid (n=24), linked, unsubstituted + 0.0018061 Stearoyllipoteichoic acid (n=24), linked, N-acetyl-D-glucosamine + 0.0018061 Stearoyllipoteichoic acid (n=24), linked, D-alanine substituted + 0.0018061 Stearoyllipoteichoic acid (n=24), linked, glucose substituted + 0.0018061 minor teichoic acid (acetylgalactosamine glucose phosphate, n=30) + 0.0079397 5,6,7,8-Tetrahydrofolate + 0.0079397 Thiamine diphosphate + 0.18684 L-threonine + 0.054496 L-tryptophan + 0.11104 L-tyrosine + 0.0018061 Undecaprenyl diphosphate + 0.028225 UTP + 0.30772 L-valine + 0.0079397 Zinc => 0.0072242 Peptidoglycan polymer (n-1 subunits) + 41.257 ADP + 0.0079397 apoprotein + Produced biomass + 0.0079397 Cobinamide + 0.0079397 5,6-Dimethylbenzimidazole + 45.354 Water + 41.2491 hydrogenphosphate + 0.1849 Diphosphate